One carbon pool by folate in Helicobacter pylori (strain Lithuania75)
Subsystem of Path2Models BMID000000142168, a genome-scale metabolic model of Helicobacter pylori (strain Lithuania75). It holds 9 reactions and 5 genes.
The model assigns no subsystems; reactions are grouped by the KEGG pathway of their KEGG reaction, so a group may be only a fragment of its pathway. Arrows are two-way because the pipeline did not curate directions.

- H(+) + (6R)-5,10-methylenetetrahydrofolate + dUMP + NADPH ⇌ dTMP + NADP(+) + (6S)-5,6,7,8-tetrahydrofolate in the intracellular. 5,10-methylenetetrahydrofolate,NADPH:dUMP C-methyltransferase (EC 2.1.1.148), encoded by HPLT_07625.
- (6R)-5,10-methylenetetrahydrofolate + NADP(+) ⇌ (6R)-5,10-methenyltetrahydrofolate + NADPH in the intracellular. 5,10-methylenetetrahydrofolate:NADP+ oxidoreductase (EC 1.5.1.5), encoded by HPLT_02865.
- H2O + (6R)-5,10-methenyltetrahydrofolate ⇌ H(+) + 10-formyltetrahydrofolate(2-) in the intracellular. 5,10-Methenyltetrahydrofolate 5-hydrolase (decyclizing) (EC 3.5.4.9, 6.3.4.3), encoded by HPLT_02865.
- H2O + 10-formyltetrahydrofolate(2-) ⇌ H(+) + formate + (6S)-5,6,7,8-tetrahydrofolate in the intracellular. 10-Formyltetrahydrofolate amidohydrolase (EC 3.5.1.10), encoded by HPLT_07095.
- (6R)-5,10-methylenetetrahydrofolate + H2O + glycine ⇌ L-serine + (6S)-5,6,7,8-tetrahydrofolate in the intracellular. 5,10-Methylenetetrahydrofolate:glycine hydroxymethyltransferase (EC 2.1.2.1), encoded by HPLT_00960.
- (6S)-5,6,7,8-tetrahydrofolate + N-formylmethionyl-tRNA(fMet) ⇌ 10-formyltetrahydrofolate(2-) + Met-tRNA(Met) in the intracellular. 10-Formyltetrahydrofolate:L-methionyl-tRNA N-formyltransferase (EC 2.1.2.9), encoded by HPLT_05680.
- D-alanine zwitterion + (6R)-5,10-methylenetetrahydrofolate + H2O ⇌ 2-methylserine zwitterion + (6S)-5,6,7,8-tetrahydrofolate in the intracellular. 5,10-Methylenetetrahydrofolate:D-alanine 2-hydroxymethyltransferase (EC 2.1.2.7), encoded by HPLT_00960.
- NH4(+) + dihydrolipoylprotein + (6R)-5,10-methylenetetrahydrofolate ⇌ (6S)-5,6,7,8-tetrahydrofolate + S(8)-aminomethyldihydrolipoylprotein in the intracellular. S-aminomethyldihydrolipoylprotein:(6S)-tetrahydrofolate aminomethyltransferase (ammonia-forming) (EC 2.1.2.10), encoded by HPLT_00960.
- (6R)-5,10-methylenetetrahydrofolate + NAD(+) ⇌ NADH(2-) + (6R)-5,10-methenyltetrahydrofolate in the intracellular. 5,10-methylenetetrahydrofolate:NAD+ oxidoreductase (EC 1.5.1.15, 1.5.1.5), encoded by HPLT_02865.

Genes: HPLT_07625, HPLT_00960, HPLT_07095, HPLT_02865, HPLT_05680